One subsystem of Lactobacillus coleohominis 101-4-CHN (Tjmoutinho/Lactobacillus), a genome-scale metabolic model of Limosilactobacillus coleohominis: 6 reactions and 5 genes.
The model file names no subsystems; reactions are grouped by the subsystem or pathway that their identifiers have in BiGG, VMH, KEGG or MetaCyc, so a group may be only a fragment of its pathway.

1. ATP:thiamine diphosphotransferase, EC 2.7.6.2
   ATP + Thiamin ⇌ AMP + TPP + H+  (cytosol)
   Genes: 575594_._3_._peg_._428

2. ATP:thiamin-phosphate phosphotransferase, EC 2.7.4.16
   ATP + H+ + Thiamine phosphate ⇌ ADP + TPP  (cytosol)
   Genes: 575594_._3_._peg_._393

3. Thiamin hydrolase, EC 3.5.99.2
   H2O + Thiamin → H+ + Toxopyrimidine + 4-Methyl-5--2-hydroxyethyl-thiazole  (cytosol)
   Genes: 575594_._3_._peg_._772

4. ATP:4-amino-5-hydroxymethyl-2-methylpyrimidine 5-phosphotransferase, EC 2.7.1.49
   ATP + Toxopyrimidine ⇌ ADP + H+ + 4-Amino-5-phosphomethyl-2-methylpyrimidine  (cytosol)
   Genes: 575594_._3_._peg_._1212

5. ATP:4-amino-2-methyl-5-phosphomethylpyrimidine phosphotransferase, EC 2.7.4.7
   ATP + H+ + 4-Amino-5-phosphomethyl-2-methylpyrimidine ⇌ ADP + 4-Amino-2-methyl-5-diphosphomethylpyrimidine  (cytosol)
   Genes: 575594_._3_._peg_._1212

6. 1-Deoxy-D-xylulose-5-phosphate pyruvate-lyase (carboxylating), EC 2.2.1.7
   Pyruvate + H+ + Glyceraldehyde3-phosphate → CO2 + 1-deoxy-D-xylulose5-phosphate  (cytosol)
   Genes: 575594_._3_._peg_._269

Genes: 575594_._3_._peg_._1212, 575594_._3_._peg_._428, 575594_._3_._peg_._772, 575594_._3_._peg_._269, 575594_._3_._peg_._393

Subsystem: Thiamine metabolism